One subsystem of AGORA 1.03 Spirosoma linguale DSM 74, a genome-scale metabolic model of Spirosoma linguale DSM 74: 16 reactions and 17 genes.

1. 3,4-Dihydroxy-2-butanone-4-phosphate synthase, EC 4.1.99.12
   D-ribulose 5-phosphate(2-) => 3,4-dihydroxy-2-butanone 4-phosphate + Formate + H+  (cytosol)
   Genes: 504472.5.peg.6320

2. riboflavin synthase, EC 2.5.1.78, 2.5.1.9
   4-(1-D-Ribitylamino)-5-aminouracil + 3,4-dihydroxy-2-butanone 4-phosphate => 6,7-Dimethyl-8-(1-D-ribityl)lumazine + 2 H2O + phosphate  (cytosol)
   Genes: 504472.5.peg.4147

3. riboflavin synthase, EC 2.5.1.9
   2 6,7-Dimethyl-8-(1-D-ribityl)lumazine => 4-(1-D-Ribitylamino)-5-aminouracil + Riboflavin  (cytosol)
   Genes: 504472.5.peg.6886

4. flavin reductase (NAD), EC 1.5.1.36, 1.5.1.41
   H+ + NADH + Riboflavin => NAD+ + Reduced riboflavin  (cytosol)
   Genes: g.1845.peg.125

5. Riboflavin Kinase, EC 2.7.1.26
   ATP + Riboflavin => ADP + FMN + H+  (cytosol)
   Genes: 504472.5.peg.732

6. FMN Adenylyltransferase, EC 2.7.7.2
   ATP + FMN + H+ => FAD + Diphosphate  (cytosol)
   Genes: 504472.5.peg.732

7. FAD reductase, EC 1.5.1.36, 1.5.1.37, 1.5.1.45
   FAD + H+ + NADH => FADH2 + NAD+  (cytosol)
   Genes: g.1845.peg.2167

8. Ferroxidase, EC 1.16.3.1
   4 Fe2+ + 4 H+ + O2 => 4 Fe3+ + 2 H2O  (cytosol)
   Genes: g.1845.peg.3289 or g.1845.peg.5509 or g.1845.peg.6083

9. GTP cyclohydrolase II
   GTP + 3 H2O => 2,5-Diamino-6-hydroxy-4-(5-phosphoribosylamino)-pyrimidine + Formate + 2 H+ + Diphosphate  (cytosol)
   Genes: g.1845.peg.5455

10. diaminohydroxyphosphoribosylaminopyrimidine deaminase
   2,5-Diamino-6-hydroxy-4-(5-phosphoribosylamino)-pyrimidine + H2O + H+ => 5-Amino-6-(5-phosphoribosylamino)uracil + Ammonium  (cytosol)
   Genes: (g.1845.peg.2466 and g.1845.peg.2466) or g.1845.peg.2329

11. 5-amino-6-(5-phosphoribosylamino)uracil reductase, EC 1.1.1.193
   5-Amino-6-(5-phosphoribosylamino)uracil + H+ + NADPH => 5-Amino-6-(5-phosphoribitylamino)uracil + NADP+  (cytosol)
   Genes: 504472.5.peg.3105

12. pyrimidine phosphatase, EC 3.1.3.-, 3.1.3.104
   5-Amino-6-(5-phosphoribitylamino)uracil + H2O => 4-(1-D-Ribitylamino)-5-aminouracil + phosphate  (cytosol)
   Genes: unknown gene

13. GTP cyclohydrolase II (25drapp), EC 3.5.4.25
   GTP + 3 H2O => 2,5-Diamino-6-(ribosylamino)-4-(3H)-pyrimidinone 5-phosphate + Formate + 2 H+ + Diphosphate  (cytosol)
   Genes: 504472.5.peg.6320

14. diaminohydroxyphosphoribosylaminopryrimidine deaminase (25drapp), EC 3.5.4.26
   2,5-Diamino-6-(ribosylamino)-4-(3H)-pyrimidinone 5-phosphate + H2O + H+ => 5-Amino-6-(5-phosphoribosylamino)uracil + Ammonium  (cytosol)
   Genes: 504472.5.peg.3105

15. GTP diphosphokinase, EC 2.7.6.5
   ATP + GTP => AMP + Guanosine 3-diphosphate 5-triphosphate + H+  (cytosol)
   Genes: g.1845.peg.29

16. 5-Nucleotidase (dTMP), EC 3.1.3.35, 3.1.3.5, 3.1.3.89
   H2O + NMN => phosphate + N-Ribosylnicotinamide  (cytosol)
   Genes: g.1845.peg.3978 or g.1845.peg.5290 or g.1845.peg.3936

Genes: 504472.5.peg.3105, 504472.5.peg.6320, g.1845.peg.2466, g.1845.peg.2329, g.1845.peg.2167, g.1845.peg.3289, g.1845.peg.5509, g.1845.peg.6083, g.1845.peg.125, 504472.5.peg.732, g.1845.peg.5455, g.1845.peg.29, g.1845.peg.3978, g.1845.peg.5290, g.1845.peg.3936, 504472.5.peg.4147, 504472.5.peg.6886

Subsystem: Vitamin B2 metabolism